One subsystem of Roseibium_suaedae (AuReMe/HoloInteract), a genome-scale metabolic model of Roseibium suaedae: 3 reactions and 1 gene.

1. bifunctional proline dehydrogenase/L-glutamate gamma-semialdehyde dehydrogenase PutA
   an electron-transfer quinone + L-proline => an electron-transfer quinol + H+ + (S)-1-pyrroline-5-carboxylate  (cytosol)
   Genes: BUA94_RS12210

2. L-glutamate 5-semialdehyde dehydratase (spontaneous)
   H+ + H2O + (S)-1-pyrroline-5-carboxylate <=> L-glutamate-5-semialdehyde  (cytosol)

3. bifunctional proline dehydrogenase/L-glutamate gamma-semialdehyde dehydrogenase PutA
   L-glutamate-5-semialdehyde + H2O + NAD+ => L-glutamate + NADH + 2 H+  (cytosol)
   Genes: BUA94_RS12210

Subsystem: L-proline degradation I